Selenocompound metabolism in [Clostridium] sp. CAG:1013 (metagenomic species pangenome msp_0577)
Subsystem of Gut microbiome atlas model msp_0577, a genome-scale metabolic model of [Clostridium] sp. CAG:1013 (metagenomic species pangenome msp_0577). It holds 5 reactions.
The model file names no subsystems; reactions are grouped by the subsystem or pathway that their identifiers have in BiGG, VMH, KEGG or MetaCyc, so a group may be only a fragment of its pathway.

1. Selenomethionine methanethiol-lyase (deaminating) (rxn03263), EC 4.4.1.11
   H2O + Selenomethionine ⇌ NH3 + 2-Oxobutyrate + Methaneselenol  (cytosol)

2. O-Succinyl-L-homoserine succinate-lyase (adding cysteine) (rxn03383), EC 2.5.1.48
   Selenocysteine + O-Succinylhomoserine ⇌ Succinate + H+ + Selenocystathionine  (cytosol)

3. Selenocystathionine L-homocysteine-lyase (deaminating) (rxn03379), EC 4.4.1.8
   H2O + Selenocystathionine → NH3 + Pyruvate + Selenohomocysteine  (cytosol)

4. O-Phosphorylhomoserine succinate-lyase (adding cysteine) (rxn06820), EC 2.5.1.48
   Selenocysteine + O-Phosphorylhomoserine ⇌ Phosphate + H+ + Selenocystathionine  (cytosol)

5. Hydrogen selenide:NADP+ oxidoreductase (rxn11571), EC 1.8.1.-
   3 NADPH + 3 H+ + Selenite → 3 H2O + 3 NADP + Selenide  (cytosol)